Nucleotide Salvage Pathway in an organism or community that the file does not name
Subsystem of YT_bin_42_pep (JianfengLiu1/Biohydrogen_GEMs_iMeta), a genome-scale metabolic model of an organism or community that the file does not name. It holds 87 reactions and 40 genes.
The model file names no subsystems; reactions are grouped by the subsystem or pathway that their identifiers have in BiGG, VMH, KEGG or MetaCyc, so a group may be only a fragment of its pathway.

1. Adenylate kinase (ADK1), EC 2.7.4.3
   AMP + ATP <-> 2 ADP  (cytosol)
   Genes: YT_bin_42_GM001740
   Rhea 12973, 12974; KEGG R00127; MetaNetX MNXR95450

2. Adentylate kinase (GTP) (ADK3), EC 2.7.4.10, 2.7.4.4
   AMP + GTP <-> ADP + GDP  (cytosol)
   Genes: YT_bin_42_GM001740
   Rhea 29863, 29864; MetaNetX MNXR95452

3. ADPribose diphosphatase (ADPRDP), EC 3.6.1.13
   ADPribose + H2O -> AMP + 2 H+ + Alpha-D-Ribose 5-phosphate  (cytosol)
   Genes: YT_bin_42_GM001535
   MetaNetX MNXR95480

4. ATP amine hydrolysis (spontaneous) (ATPHs), EC 3.5.4.17, 3.5.4.18
   ATP + H2O + H+ -> ITP + Ammonium  (cytosol)
   Genes: none (spontaneous)
   Rhea 13037, 13038; KEGG R00088; MetaNetX MNXR96130

5. Adentylate kinase (ITP) (ADK4)
   AMP + ITP <-> ADP + IDP  (cytosol)
   Genes: YT_bin_42_GM001740
   Rhea 29867, 29868; MetaNetX MNXR95453

6. Nucleoside-triphosphatase (ITP) (NTP10), EC 3.6.1.5
   H2O + ITP -> H+ + IDP + Phosphate  (cytosol)
   Genes: YT_bin_42_GM000978
   Rhea 28330, 28331; KEGG R00719; MetaNetX MNXR100892

7. Nucleoside triphosphate pyrophosphorylase (itp) (NTPP9), EC 3.6.1.-, 3.6.1.8, 3.6.1.9
   H2O + ITP -> H+ + IMP + Diphosphate  (cytosol)
   Genes: YT_bin_42_GM001187 or YT_bin_42_GM001750
   Rhea 29399, 29400; KEGG R00720; MetaNetX MNXR102056

8. 5'-nucleotidase (IMP) (NTD11), EC 3.1.3.5, 3.1.3.99
   H2O + IMP -> Inosine + Phosphate  (cytosol)
   Genes: YT_bin_42_GM000757
   Rhea 27718, 27719; KEGG R01126; MetaNetX MNXR102030

9. Purine-nucleoside phosphorylase (Inosine) (PUNP5), EC 2.4.2.1, 2.4.2.15
   Inosine + Phosphate <-> Hypoxanthine + Alpha-D-Ribose 1-phosphate  (cytosol)
   Genes: YT_bin_42_GM000822
   Rhea 27646, 27647; KEGG R01863; MetaNetX MNXR103347

10. Hypoxanthine dehydrogenase (HXAND), EC 1.17.1.4
   H2O + Hypoxanthine + Nicotinamide adenine dinucleotide -> H+ + Nicotinamide adenine dinucleotide - reduced + Xanthine  (cytosol)
   Genes: YT_bin_42_GM001377 or YT_bin_42_GM001617 or YT_bin_42_GM001621 or (YT_bin_42_GM001617 and YT_bin_42_GM001618)
   Rhea 24670, 24671; KEGG R01768; MetaNetX MNXR100747

11. Purine-nucleoside phosphorylase (Xanthosine) (PUNP7), EC 2.4.2.-, 2.4.2.1
   Phosphate + Xanthosine <-> Alpha-D-Ribose 1-phosphate + Xanthine  (cytosol)
   Genes: YT_bin_42_GM000822
   Rhea 27638, 27639; KEGG R02297; MetaNetX MNXR103349

12. Purine-nucleoside phosphorylase (Adenosine) (PUNP1), EC 2.4.2.1
   Adenosine + Phosphate <-> Adenine + Alpha-D-Ribose 1-phosphate  (cytosol)
   Genes: YT_bin_42_GM000822
   Rhea 27642, 27643; KEGG R01561; MetaNetX MNXR103343

13. Adenine phosphoribosyltransferase (ADPT), EC 2.4.2.7, 2.4.2.8
   Adenine + 5-Phospho-alpha-D-ribose 1-diphosphate -> AMP + Diphosphate  (cytosol)
   Genes: YT_bin_42_GM000019
   Rhea 16609, 16610; KEGG R00190; MetaNetX MNXR95482

14. Purine-nucleoside phosphorylase (Deoxyadenosine) (PUNP2), EC 2.4.2.1
   Deoxyadenosine + Phosphate <-> 2-Deoxy-D-ribose 1-phosphate + Adenine  (cytosol)
   Genes: YT_bin_42_GM000822
   Rhea 27742, 27743; KEGG R02557; MetaNetX MNXR103344

15. Deoxyuridine phosphorylase (DURIPP), EC 2.4.2.1, 2.4.2.2, 2.4.2.3, 2.4.2.4
   Deoxyuridine + Phosphate <-> 2-Deoxy-D-ribose 1-phosphate + Uracil  (cytosol)
   Genes: YT_bin_42_GM000822 or YT_bin_42_GM000849
   Rhea 22824, 22825; KEGG R02484; MetaNetX MNXR97818

16. Purine-nucleoside phosphorylase (Deoxyguanosine) (PUNP4), EC 2.4.2.1, 2.4.2.4
   Deoxyguanosine + Phosphate <-> 2-Deoxy-D-ribose 1-phosphate + Guanine  (cytosol)
   Genes: YT_bin_42_GM000822
   Rhea 27738, 27739; KEGG R01969; MetaNetX MNXR103346

17. Purine-nucleoside phosphorylase (Deoxyinosine) (PUNP6), EC 2.4.2.1, 2.4.2.4
   Deoxyinosine + Phosphate <-> 2-Deoxy-D-ribose 1-phosphate + Hypoxanthine  (cytosol)
   Genes: YT_bin_42_GM000822
   Rhea 27750, 27751; KEGG R02748; MetaNetX MNXR103348

18. Thymidine phosphorylase (TMDPP), EC 2.4.2.2, 2.4.2.4
   Phosphate + Thymidine <-> 2-Deoxy-D-ribose 1-phosphate + Thymine  (cytosol)
   Genes: YT_bin_42_GM000849
   Rhea 16037, 16038; KEGG R01570; MetaNetX MNXR104887

19. Hypoxanthine phosphoribosyltransferase (Hypoxanthine) (HXPRT), EC 2.4.2.8
   Hypoxanthine + 5-Phospho-alpha-D-ribose 1-diphosphate -> IMP + Diphosphate  (cytosol)
   Genes: YT_bin_42_GM000019
   Rhea 17973, 17974; KEGG R01132; MetaNetX MNXR100752

20. Guanine phosphoribosyltransferase (GUAPRT), EC 2.4.2.22, 2.4.2.7, 2.4.2.8
   Guanine + 5-Phospho-alpha-D-ribose 1-diphosphate -> GMP + Diphosphate  (cytosol)
   Genes: YT_bin_42_GM000019
   Rhea 25424, 25425; KEGG R01229; MetaNetX MNXR100409

21. Guanylate kinase (GMP:ATP) (GK1), EC 2.7.4.8
   ATP + GMP <-> ADP + GDP  (cytosol)
   Genes: YT_bin_42_GM001280
   Rhea 20780, 20781; KEGG R00332; MetaNetX MNXR100144

22. 5'-nucleotidase (GMP) (NTD9), EC 3.1.3.5
   GMP + H2O -> Guanosine + Phosphate  (cytosol)
   Genes: YT_bin_42_GM000035 or YT_bin_42_GM000757 or YT_bin_42_GM001663
   Rhea 27714, 27715; KEGG R01227; MetaNetX MNXR100381

23. Purine-nucleoside phosphorylase (Guanosine) (PUNP3), EC 2.4.2.1, 2.4.2.15
   Guanosine + Phosphate <-> Guanine + Alpha-D-Ribose 1-phosphate  (cytosol)
   Genes: YT_bin_42_GM000822
   Rhea 13233, 13234; KEGG R02147; MetaNetX MNXR103345

24. Pyrimidine-nucleoside phosphorylase (uracil) (PYNP2r), EC 2.4.2.2, 2.4.2.3
   Phosphate + Uridine <-> Alpha-D-Ribose 1-phosphate + Uracil  (cytosol)
   Genes: YT_bin_42_GM000849
   Rhea 24388, 24389; KEGG R01876; MetaNetX MNXR103377

25. Dihydrouracil dehydrogenase (NAD) (DURADx), EC 1.3.1.1
   5,6-dihydrouracil + Nicotinamide adenine dinucleotide <-> H+ + Nicotinamide adenine dinucleotide - reduced + Uracil  (cytosol)
   Rhea 20189, 20190; KEGG R00977; MetaNetX MNXR97816

26. Uracil phosphoribosyltransferase (UPPRT), EC 2.4.2.9
   5-Phospho-alpha-D-ribose 1-diphosphate + Uracil -> Diphosphate + UMP  (cytosol)
   Genes: YT_bin_42_GM000958
   Rhea 13017, 13018; KEGG R00966; MetaNetX MNXR105142

27. 5'-nucleotidase (UMP) (NTD2), EC 3.1.3.5
   H2O + UMP -> Phosphate + Uridine  (cytosol)
   Genes: YT_bin_42_GM000035 or YT_bin_42_GM000757 or YT_bin_42_GM001663
   Rhea 29359, 29360; KEGG R00963; MetaNetX MNXR102032

28. Uridine kinase  ATPUridine (URIK1), EC 2.7.1.213, 2.7.1.48
   ATP + Uridine -> ADP + H+ + UMP  (cytosol)
   Genes: YT_bin_42_GM001006 or YT_bin_42_GM001243
   Rhea 16825, 16826; KEGG R00964; MetaNetX MNXR105162

29. UMP kinase (UMPK), EC 2.7.4.14, 2.7.4.22, 2.7.4.4
   ATP + UMP <-> ADP + UDP  (cytosol)
   Genes: YT_bin_42_GM000141 or YT_bin_42_GM001197
   Rhea 24400, 24401; KEGG R00158; MetaNetX MNXR105118

30. Uridine kinase (GTP:Uridine) (URIK2), EC 2.7.1.48
   GTP + Uridine -> GDP + H+ + UMP  (cytosol)
   Genes: YT_bin_42_GM001006 or YT_bin_42_GM001243
   Rhea 27650, 27651; KEGG R00968; MetaNetX MNXR105163

31. Xanthine phosphoribosyltransferase (XPPT), EC 2.4.2.22, 2.4.2.8
   5-Phospho-alpha-D-ribose 1-diphosphate + Xanthine -> Diphosphate + Xanthosine 5'-phosphate  (cytosol)
   Genes: YT_bin_42_GM000019 or YT_bin_42_GM000152
   Rhea 10800, 10801; KEGG R02142; MetaNetX MNXR105243

32. 5'-nucleotidase (XMP) (NTD10), EC 3.1.3.5
   H2O + Xanthosine 5'-phosphate -> Phosphate + Xanthosine  (cytosol)
   Genes: YT_bin_42_GM000035 or YT_bin_42_GM000757
   Rhea 28530, 28531; KEGG R02719; MetaNetX MNXR102029

33. Cytidylate kinase (CMP) (CYTK1), EC 2.7.4.14, 2.7.4.25
   ATP + CMP <-> ADP + CDP  (cytosol)
   Genes: YT_bin_42_GM001197
   Rhea 11600, 11601; KEGG R00512; MetaNetX MNXR97047

34. Nucleoside-diphosphate kinase (ATP:CDP) (NDPK3), EC 2.7.4.6
   ATP + CDP <-> ADP + CTP  (cytosol)
   Genes: YT_bin_42_GM001699
   Rhea 25237, 25238; KEGG R00570; MetaNetX MNXR101936

35. Nucleoside-triphosphatase (CTP) (NTP5), EC 3.6.1.15, 3.6.1.5
   CTP + H2O -> CDP + H+ + Phosphate  (cytosol)
   Genes: YT_bin_42_GM000978
   Rhea 29387, 29388; KEGG R00569; MetaNetX MNXR102045

36. Pyruvate kinase(4) (PYK4), EC 2.7.1.40
   CDP + H+ + Phosphoenolpyruvate -> CTP + Pyruvate  (cytosol)
   Genes: YT_bin_42_GM001675
   KEGG R00572; MetaNetX MNXR103373

37. Nucleoside triphosphate pyrophosphorylase (ctp) (NTPP4), EC 3.6.1.65, 3.6.1.8, 3.6.1.9
   CTP + H2O -> CMP + H+ + Diphosphate  (cytosol)
   Genes: YT_bin_42_GM001750
   Rhea 27762, 27763; KEGG R00515; MetaNetX MNXR102053

38. Ribonucleoside-diphosphate reductase (CDP) (RNDR3), EC 1.17.4.1
   CDP + Reduced thioredoxin -> DCDP + H2O + Oxidized thioredoxin  (cytosol)
   Genes: YT_bin_42_GM000500 or YT_bin_42_GM000868 or YT_bin_42_GM001075
   KEGG R02024; MetaNetX MNXR104064

39. Cytidylate kinase (dCMP) (CYTK2), EC 2.7.4.13, 2.7.4.14, 2.7.4.25
   ATP + DCMP <-> ADP + DCDP  (cytosol)
   Genes: YT_bin_42_GM001197
   Rhea 25094, 25095; KEGG R01665; MetaNetX MNXR97053

40. Nucleoside-diphosphate kinase (ATP:dCDP) (NDPK7), EC 2.7.4.6
   ATP + DCDP <-> ADP + DCTP  (cytosol)
   Genes: YT_bin_42_GM001699
   Rhea 27678, 27679; KEGG R02326; MetaNetX MNXR101939

41. DCTP deaminase (DCTPD), EC 3.5.4.13
   DCTP + H2O + H+ -> DUTP + Ammonium  (cytosol)
   Genes: YT_bin_42_GM000399
   Rhea 22680, 22681; KEGG R02325; MetaNetX MNXR97201

42. Nucleoside-diphosphate kinase (ATP:dUDP) (NDPK6), EC 2.7.4.6
   ATP + DUDP <-> ADP + DUTP  (cytosol)
   Genes: YT_bin_42_GM001699
   Rhea 28582, 28583; KEGG R02331; MetaNetX MNXR101938

43. Nucleoside triphosphate pyrophosphorylase (dctp) (NTPP3), EC 3.6.1.12, 3.6.1.65, 3.6.1.9
   DCTP + H2O -> DCMP + H+ + Diphosphate  (cytosol)
   Genes: YT_bin_42_GM001750
   Rhea 22636, 22637; KEGG R01668; MetaNetX MNXR97203

44. 5'-nucleotidase (dCMP) (NTD3), EC 3.1.3.5, 3.1.3.89
   DCMP + H2O -> Deoxycytidine + Phosphate  (cytosol)
   Genes: YT_bin_42_GM000035 or YT_bin_42_GM000757
   Rhea 29363, 29364; KEGG R01664; MetaNetX MNXR102033

45. Deoxycytidine deaminase (DCYTD), EC 3.5.4.5
   Deoxycytidine + H2O + H+ -> Deoxyuridine + Ammonium  (cytosol)
   Genes: YT_bin_42_GM000399 or YT_bin_42_GM000965
   Rhea 13433, 13434; KEGG R02485; MetaNetX MNXR97207

46. GTP diphosphohydrolase (GTPH1), EC 3.6.1.5
   GTP + 2 H2O -> GMP + 2 H+ + 2 Phosphate  (cytosol)
   Genes: YT_bin_42_GM000641
   MetaNetX MNXR100458

47. GTP amine hydrolysis (spontaneous) (GTPHs)
   GTP + H2O + H+ -> Ammonium + XTP  (cytosol)
   Genes: none (spontaneous)
   MetaNetX MNXR100459

48. Nucleoside triphosphate pyrophosphorylase (xtp) (NTPP11), EC 3.6.1.-, 3.6.1.66
   H2O + XTP -> H+ + Diphosphate + Xanthosine 5'-phosphate  (cytosol)
   Genes: YT_bin_42_GM001187
   Rhea 28610, 28611; KEGG R02720; MetaNetX MNXR102051

49. Nucleoside-diphosphate kinase (ATP:GDP) (NDPK1), EC 2.7.4.6
   ATP + GDP <-> ADP + GTP  (cytosol)
   Genes: YT_bin_42_GM001699
   Rhea 27686, 27687; KEGG R00330; MetaNetX MNXR96119

50. Nucleoside-diphosphate kinase (ATP:UDP) (NDPK2), EC 2.7.4.6
   ATP + UDP <-> ADP + UTP  (cytosol)
   Genes: YT_bin_42_GM001699
   Rhea 25098, 25099; KEGG R00156; MetaNetX MNXR101935

51. Nucleoside triphosphate pyrophosphorylase (utp) (NTPP8), EC 3.6.1.8, 3.6.1.9
   H2O + UTP -> H+ + Diphosphate + UMP  (cytosol)
   Genes: YT_bin_42_GM000980 or YT_bin_42_GM001750
   Rhea 29395, 29396; KEGG R00662; MetaNetX MNXR102055

52. Nicotinate-nucleotide adenylyltransferase (NNATr), EC 2.7.7.1, 2.7.7.18
   ATP + H+ + Nicotinate D-ribonucleotide <-> Deamino-NAD+ + Diphosphate  (cytosol)
   Rhea 22860, 22861; KEGG R03005; MetaNetX MNXR101978

53. 5'-nucleotidase (dUMP) (NTD1), EC 3.1.3.5, 3.1.3.89
   DUMP + H2O -> Deoxyuridine + Phosphate  (cytosol)
   Genes: YT_bin_42_GM000035 or YT_bin_42_GM000757
   Rhea 29355, 29356; KEGG R02102; MetaNetX MNXR102028

54. 5'-nucleotidase (CMP) (NTD4), EC 3.1.3.5, 3.1.3.91
   CMP + H2O -> Cytidine + Phosphate  (cytosol)
   Genes: YT_bin_42_GM000035 or YT_bin_42_GM000757 or YT_bin_42_GM001663
   Rhea 29367, 29368; KEGG R00511; MetaNetX MNXR102034

55. Cytidine deaminase (CYTD), EC 3.5.4.5
   Cytidine + H2O + H+ -> Ammonium + Uridine  (cytosol)
   Genes: YT_bin_42_GM000965
   Rhea 16069, 16070; KEGG R01878; MetaNetX MNXR97039

56. ATP:cytidine 5'-phosphotransferase (CYTDK1), EC 2.7.1.213, 2.7.1.48
   ATP + Cytidine -> ADP + CMP + H+  (cytosol)
   Genes: YT_bin_42_GM001006 or YT_bin_42_GM001243
   Rhea 24674, 24675; KEGG R00513; MetaNetX MNXR97041

57. Cytidine kinase (GTP) (CYTDK2), EC 2.7.1.213, 2.7.1.48
   Cytidine + GTP -> CMP + GDP + H+  (cytosol)
   Genes: YT_bin_42_GM001006 or YT_bin_42_GM001243
   Rhea 28162, 28163; KEGG R00517; MetaNetX MNXR97042

58. 5'-nucleotidase (AMP) (NTD7), EC 3.1.3.5
   AMP + H2O -> Adenosine + Phosphate  (cytosol)
   Genes: YT_bin_42_GM000035 or YT_bin_42_GM000757 or YT_bin_42_GM001663
   Rhea 29375, 29376; KEGG R00183; MetaNetX MNXR102037

59. Adenosine kinase (ADNK1), EC 2.7.1.20, 2.7.1.74
   Adenosine + ATP -> ADP + AMP + H+  (cytosol)
   Genes: YT_bin_42_GM001074 or YT_bin_42_GM001226 or YT_bin_42_GM001740
   Rhea 20824, 20825; KEGG R00185; MetaNetX MNXR95456

60. Nucleoside-triphosphatase (GTP) (NTP3), EC 3.6.1.15, 3.6.1.5, 3.6.5.1, 3.6.5.2, 3.6.5.3, 3.6.5.4, 3.6.5.5, 3.6.5.6
   GTP + H2O -> GDP + H+ + Phosphate  (cytosol)
   Genes: YT_bin_42_GM000770 or YT_bin_42_GM000978 or YT_bin_42_GM001054 or YT_bin_42_GM001354 or YT_bin_42_GM001716 or (YT_bin_42_GM000848 and YT_bin_42_GM001716)
   Rhea 19669, 19670; KEGG R00335; MetaNetX MNXR102043

61. Nucleoside triphosphate pyrophosphorylase (gtp) (NTPP2), EC 3.6.1.-, 3.6.1.8, 3.6.1.9
   GTP + H2O -> GMP + H+ + Diphosphate  (cytosol)
   Genes: YT_bin_42_GM001750
   Rhea 29391, 29392; KEGG R00426; MetaNetX MNXR102052

62. Nucleoside triphosphate pyrophosphorylase (atp) (NTPP6), EC 3.6.1.8, 3.6.1.9
   ATP + H2O -> AMP + H+ + Diphosphate  (cytosol)
   Genes: YT_bin_42_GM001750
   Rhea 14245, 14246; KEGG R00087; MetaNetX MNXR102054

63. Pyruvate kinase(2) (PYK2), EC 2.7.1.40
   H+ + Phosphoenolpyruvate + UDP -> Pyruvate + UTP  (cytosol)
   Genes: YT_bin_42_GM001675
   KEGG R00659; MetaNetX MNXR103372

64. Pyruvate kinase(3) (PYK3), EC 2.7.1.40
   GDP + H+ + Phosphoenolpyruvate -> GTP + Pyruvate  (cytosol)
   Genes: YT_bin_42_GM001675
   Rhea 30295, 30296; KEGG R00430; MetaNetX MNXR100460

65. Ribonucleoside-diphosphate reductase (ADP) (RNDR1), EC 1.17.4.1
   ADP + Reduced thioredoxin -> DADP + H2O + Oxidized thioredoxin  (cytosol)
   Genes: YT_bin_42_GM000500 or YT_bin_42_GM000868 or YT_bin_42_GM001075
   KEGG R02017; MetaNetX MNXR104060

66. Deoxyadenylate kinase (DADK), EC 2.7.4.11, 2.7.4.13, 2.7.4.3
   ATP + DAMP <-> ADP + DADP  (cytosol)
   Genes: YT_bin_42_GM001740
   Rhea 23100, 23101; KEGG R01547; MetaNetX MNXR96117

67. Nucleoside-diphosphate kinase (ATP:dADP) (NDPK8), EC 2.7.4.6
   ATP + DADP <-> ADP + DATP  (cytosol)
   Genes: YT_bin_42_GM001699
   Rhea 27674, 27675; KEGG R01137; MetaNetX MNXR101940

68. DATP amine hydrolysis (spontaneous) (DATPHs)
   DATP + H2O + H+ -> DITP(4-) + Ammonium  (cytosol)
   Genes: none (spontaneous)
   MetaNetX MNXR97174

69. Nucleoside-triphosphatase (dITP) (NTP11)
   DITP(4-) + H2O -> DIDP; 2'-deoxyinosine-5'-diphosphate(3-) + H+ + Phosphate  (cytosol)
   Genes: YT_bin_42_GM001187
   Rhea 30859, 30860; MetaNetX MNXR102040

70. Nucleoside triphosphate pyrophosphorylase (ditp) (NTPP10), EC 3.6.1.-, 3.6.1.66
   DITP(4-) + H2O -> DIMP C10H12N4O7P + H+ + Diphosphate  (cytosol)
   Genes: YT_bin_42_GM001187 or YT_bin_42_GM001750
   Rhea 28342, 28343; KEGG R03531; MetaNetX MNXR102050

71. 5'-nucleotidase (dIMP) (NTD12)
   DIMP C10H12N4O7P + H2O -> Deoxyinosine + Phosphate  (cytosol)
   Rhea 29383, 29384; MetaNetX MNXR102031

72. Nucleoside triphosphate pyrophosphorylase (datp) (NTPP5), EC 3.6.1.19, 3.6.1.9
   DATP + H2O -> DAMP + H+ + Diphosphate  (cytosol)
   Genes: YT_bin_42_GM001750
   Rhea 28334, 28335; MetaNetX MNXR97173

73. 5'-nucleotidase (dAMP) (NTD6), EC 3.1.3.5, 3.1.3.89
   DAMP + H2O -> Deoxyadenosine + Phosphate  (cytosol)
   Genes: YT_bin_42_GM000035 or YT_bin_42_GM000757
   Rhea 29371, 29372; KEGG R02088; MetaNetX MNXR102036

74. Ribonucleoside-diphosphate reductase (GDP) (RNDR2), EC 1.17.4.1
   GDP + Reduced thioredoxin -> DGDP + H2O + Oxidized thioredoxin  (cytosol)
   Genes: YT_bin_42_GM000500 or YT_bin_42_GM000868 or YT_bin_42_GM001075
   KEGG R02019; MetaNetX MNXR104062

75. Deoxyguanylate kinase (dGMP:ATP) (DGK1), EC 2.7.4.12, 2.7.4.13, 2.7.4.8
   ATP + DGMP <-> ADP + DGDP  (cytosol)
   Genes: YT_bin_42_GM001280
   Rhea 12697, 12698; KEGG R02090; MetaNetX MNXR97320

76. Nucleoside-diphosphate kinase (ATP:dGDP) (NDPK5), EC 2.7.4.6
   ATP + DGDP <-> ADP + DGTP  (cytosol)
   Genes: YT_bin_42_GM001699
   Rhea 27690, 27691; KEGG R01857; MetaNetX MNXR96118

77. Nucleoside triphosphate pyrophosphorylase (dgtp) (NTPP1), EC 3.6.1.-, 3.6.1.19, 3.6.1.9
   DGTP + H2O -> DGMP + H+ + Diphosphate  (cytosol)
   Genes: YT_bin_42_GM001750
   Rhea 28362, 28363; KEGG R01855; MetaNetX MNXR102049

78. 5'-nucleotidase (dGMP) (NTD8), EC 3.1.3.5, 3.1.3.89
   DGMP + H2O -> Deoxyguanosine + Phosphate  (cytosol)
   Genes: YT_bin_42_GM000035 or YT_bin_42_GM000757
   Rhea 29379, 29380; KEGG R01968; MetaNetX MNXR102038

79. Nucleoside triphosphate tripolyhydrolase (NTPTP1), EC 3.1.5.1
   DGTP + H2O -> Deoxyguanosine + Inorganic triphosphate  (cytosol)
   Genes: YT_bin_42_GM001212
   Rhea 15193, 15194; KEGG R01856; MetaNetX MNXR102057

80. Ribonucleoside-diphosphate reductase (UDP) (RNDR4), EC 1.17.4.1
   Reduced thioredoxin + UDP -> DUDP + H2O + Oxidized thioredoxin  (cytosol)
   Genes: YT_bin_42_GM000500 or YT_bin_42_GM000868 or YT_bin_42_GM001075
   KEGG R02018; MetaNetX MNXR104066

81. Uridylate kinase (dUMP) (URIDK2r), EC 2.7.4.13, 2.7.4.4, 2.7.4.9
   ATP + DUMP <-> ADP + DUDP  (cytosol)
   Genes: YT_bin_42_GM000141 or YT_bin_42_GM001155 or YT_bin_42_GM001197
   Rhea 30655, 30656; KEGG R02098; MetaNetX MNXR105160

82. Thymidylate synthase (TMDS), EC 2.1.1.45
   DUMP + 5,10-Methylenetetrahydrofolate -> 7,8-Dihydrofolate + DTMP  (cytosol)
   Rhea 12104, 12105; KEGG R02101; MetaNetX MNXR104889

83. DTMP kinase (DTMPK), EC 2.7.4.12, 2.7.4.13, 2.7.4.9
   ATP + DTMP <-> ADP + DTDP  (cytosol)
   Genes: YT_bin_42_GM001155
   Rhea 13517, 13518; KEGG R02094; MetaNetX MNXR97804

84. Nucleoside-diphosphate kinase (ATP:dTDP) (NDPK4), EC 2.7.4.6
   ATP + DTDP <-> ADP + DTTP  (cytosol)
   Genes: YT_bin_42_GM001699
   Rhea 27682, 27683; KEGG R02093; MetaNetX MNXR101937

85. Nucleoside triphosphate pyrophosphorylase (dttp) (NTPP7), EC 3.6.1.19, 3.6.1.9
   DTTP + H2O -> DTMP + H+ + Diphosphate  (cytosol)
   Genes: YT_bin_42_GM000980 or YT_bin_42_GM001750
   Rhea 28534, 28535; KEGG R11323; MetaNetX MNXR97809

86. 5'-nucleotidase (dTMP) (NTD5), EC 3.1.3.35, 3.1.3.5, 3.1.3.89
   DTMP + H2O -> Phosphate + Thymidine  (cytosol)
   Genes: YT_bin_42_GM000035 or YT_bin_42_GM000757
   Rhea 11080, 11081; KEGG R01569; MetaNetX MNXR102035

87. Thymidine kinase (ATP:thymidine) (TMDK1), EC 2.7.1.145, 2.7.1.21
   ATP + Thymidine -> ADP + DTMP + H+  (cytosol)
   Rhea 19129, 19130; KEGG R01567; MetaNetX MNXR104885